One subsystem of A. rectalis ATCC 33656 (complicatedZ/CGP), a genome-scale metabolic model of an organism or community that the file does not name: 17 reactions and 17 genes.
The model file names no subsystems; reactions are grouped by the subsystem or pathway that their identifiers have in BiGG, VMH, KEGG or MetaCyc, so a group may be only a fragment of its pathway.

reaction | equation | compartment | EC | gene rule | PMID
N2-Acetyl-L-ornithine:2-oxoglutarate aminotransferase | 2-Oxoglutarate + N-Acetylornithine ⇌ L-Glutamate + 2-Acetamido-5-oxopentanoate | cytosol | 2.6.1.11 | AMLOPFJK_01504 | -
ATP:L-glutamate 5-phosphotransferase | ATP + L-Glutamate → ADP + L-Glutamyl 5-phosphate | cytosol | 2.7.2.11 | AMLOPFJK_01539 | -
L-glutamate-5-semialdehyde:NADP+ 5-oxidoreductase (phosphorylating) | NADPH + H+ + L-Glutamyl 5-phosphate → NADP + Phosphate + L-Glutamate5-semialdehyde | cytosol | 1.2.1.41 | AMLOPFJK_01542 | -
L-glutamate 5-semialdehyde dehydratase (spontaneous) | L-Glutamate5-semialdehyde → H2O + H+ + 1-Pyrroline-5-carboxylate | cytosol | - | - | -
L-Proline:NADP+ 5-oxidoreductase | NADP + L-Proline ⇌ NADPH + 2 H+ + 1-Pyrroline-5-carboxylate | cytosol | 1.5.1.2 | AMLOPFJK_01102 | -
L-Proline:NAD+ 5-oxidoreductase | NAD + L-Proline ⇌ NADH + 2 H+ + 1-Pyrroline-5-carboxylate | cytosol | 1.5.1.2 | AMLOPFJK_01102 | -
Acetyl-CoA:L-glutamate N-acetyltransferase | Acetyl-CoA + L-Glutamate → CoA + H+ + N-Acetyl-L-glutamate | cytosol | 2.3.1.1 | AMLOPFJK_01100 or AMLOPFJK_01092 or AMLOPFJK_00590 or AMLOPFJK_02810 | -
N2-Acetyl-L-ornithine:L-glutamate N-acetyltransferase | L-Glutamate + N-Acetylornithine ⇌ Ornithine + N-Acetyl-L-glutamate | cytosol | 2.3.1.35 | AMLOPFJK_01100 | -
L-ornithine carboxy-lyase (putrescine-forming) | Ornithine + H+ → CO2 + Putrescine | cytosol | 4.1.1.17 | AMLOPFJK_03075 | -
carboxyspermidine:NADP+ oxidoreductase | NADPH + H+ + Putrescine + L-Aspartate4-semialdehyde ⇌ H2O + NADP + (2S)-2-amino-5-[(3-aminopropyl)amino]pentanoate | cytosol | 1.5.1.-, 1.5.1.43 | AMLOPFJK_03134 | -
carboxyspermidine carboxy-lyase (spermidine-forming) | H+ + (2S)-2-amino-5-[(3-aminopropyl)amino]pentanoate → CO2 + Spermidine | cytosol | 4.1.1.-, 4.1.1.96 | AMLOPFJK_03133 | -
Carbamoyl-phosphate:L-ornithine carbamoyltransferase | Ornithine + Carbamoylphosphate → Phosphate + H+ + Citrulline | cytosol | 2.1.3.3 | AMLOPFJK_00054 | -
ATP:N-acetyl-L-glutamate 5-phosphotransferase | ATP + N-Acetyl-L-glutamate ⇌ ADP + n-acetylglutamyl-phosphate | cytosol | 2.7.2.8 | AMLOPFJK_01503 | -
N-acetyl-L-glutamate-5-semialdehyde:NADP+ 5-oxidoreductase (phosphrylating) | NADPH + H+ + n-acetylglutamyl-phosphate → NADP + Phosphate + 2-Acetamido-5-oxopentanoate | cytosol | 1.2.1.38 | AMLOPFJK_01501 | -
L-arginine carboxy-lyase (agmatine-forming) | L-Arginine + H+ → CO2 + Agmatine | cytosol | 4.1.1.19 | AMLOPFJK_03075 or AMLOPFJK_03136 | -
Agmatine iminohydrolase | H2O + Agmatine → NH3 + N-Carbamoylputrescine | cytosol | 3.5.3.12 | AMLOPFJK_03132 | -
N-Carbamoylputrescine amidohydrolase | H2O + 2 H+ + N-Carbamoylputrescine → CO2 + NH3 + Putrescine | cytosol | 3.5.1.53 | AMLOPFJK_03131 | -

Subsystem: Arginine and proline metabolism